Lactobacillus casei W56 (Tjmoutinho/Lactobacillus): Nicotinate and nicotinamide metabolism
Organism: Lacticaseibacillus casei W56
10 reactions and 9 genes.
The model file names no subsystems; reactions are grouped by the subsystem or pathway that their identifiers have in BiGG, VMH, KEGG or MetaCyc, so a group may be only a fragment of its pathway.

- Phosphate + N-Ribosylnicotinamide <-> H+ + Nicotinamide + Ribose 1-phosphate in the cytosol. N-Ribosylnicotinamide:orthophosphate ribosyltransferase (EC 2.4.2.1), encoded by 1215914_._3_._peg_._282.
- H2O + Nicotinamide -> NH3 + Niacin in the cytosol. Nicotinamide amidohydrolase (EC 3.5.1.19, 3.5.1.4), encoded by 1215914_._3_._peg_._3056.
- Phosphate + Nicotinate D-ribonucleoside <-> H+ + Niacin + Ribose 1-phosphate in the cytosol. Nicotinate D-ribonucleoside:orthophosphate ribosyltransferase (EC 2.4.2.1), encoded by 1215914_._3_._peg_._282.
- PPi + Nicotinate ribonucleotide <-> PRPP + Niacin in the cytosol. Nicotinate D-ribonucleotide:diphosphate phosphoribosyltransferase (EC 2.4.2.11), encoded by 1215914_._3_._peg_._2071 or 1215914_._3_._peg_._3055.
- H+ + PRPP + Quinolinate -> CO2 + PPi + Nicotinate ribonucleotide in the cytosol. Nicotinate-nucleotide:pyrophosphate phosphoribosyltransferase (carboxylating) (EC 2.4.2.19), encoded by 1215914_._3_._peg_._1291.
- ATP + Nicotinate ribonucleotide <-> PPi + Deamido-NAD in the cytosol. ATP:nicotinamide-nucleotide adenylyltransferase (EC 2.7.7.1, 2.7.7.18), encoded by 1215914_._3_._peg_._1947 or 1215914_._3_._peg_._1947.
- ATP + NH3 + Deamido-NAD -> NAD + PPi + AMP + 2 H+ in the cytosol. deamido-NAD+:ammonia ligase (AMP-forming) (EC 6.3.1.5, 6.3.5.1), encoded by 1215914_._3_._peg_._2069.
- ATP + N-Ribosylnicotinamide <-> ADP + H+ + Nicotinamide ribonucleotide in the cytosol. ATP:N-ribosylnicotinamide 5'-phosphotransferase (EC 2.7.1.22), encoded by 1215914_._3_._peg_._1818.
- ATP + Nicotinamide ribonucleotide <-> NAD + PPi in the cytosol. ATP:nicotinamide-nucleotide adenylyltransferase (EC 2.7.7.1, 2.7.7.18), encoded by 1215914_._3_._peg_._1947.
- ATP + NAD <-> NADP + ADP + H+ in the cytosol. ATP:NAD+ 2'-phosphotransferase (EC 2.7.1.23), encoded by 1215914_._3_._peg_._1017.